A KEGG organism pathway
Organism: Acinetobacter baumannii BJAB0868 (Prokaryotes > Bacteria > other Gammaproteobacteria > Acinetobacter)
The steps and any description are KEGG's general ones. This genome's genes are matched to them by orthology.
Only part of this genome's gene assignments is listed here.

## Genes
- BJAB0868_00817: NAD-dependent DNA ligase (contains BRCT domain type II) [K01972; EC 6.5.1.2]
- BJAB0868_01619: DNA polymerase III, alpha subunit [K02337; EC 2.7.7.7]
- BJAB0868_00015: DNA polymerase sliding clamp subunit (PCNA-like protein) [K02338; EC 2.7.7.7]
- BJAB0868_00298: DNA polymerase III, chi subunit [K02339; EC 2.7.7.7]
- BJAB0868_00596: DNA polymerase III, delta subunit [K02340; EC 2.7.7.7]
- BJAB0868_01728: ATPase involved in DNA replication [K02341; EC 2.7.7.7]
- BJAB0868_02288: DNA polymerase III, gamma/tau subunits [K02343; EC 2.7.7.7]
- BJAB0868_03530: Single-stranded DNA-binding protein [K03111]
- BJAB0868_01358: Mismatch repair ATPase (MutS family) [K03555]
- BJAB0868_02353: DNA mismatch repair enzyme (predicted ATPase) [K03572]
- BJAB0868_01321: Exonuclease VII, large subunit [K03601; EC 3.1.11.6]
- BJAB0868_01320: hypothetical protein [K03602; EC 3.1.11.6]
- BJAB0868_00500: Superfamily I DNA and RNA helicase [K03657; EC 5.6.2.4]
- BJAB0868_01012: Site-specific DNA methylase [K06223; EC 2.1.1.72]
- BJAB0868_p0077: Site-specific DNA methylase [K06223; EC 2.1.1.72]
- BJAB0868_03564: Single-stranded DNA-specific exonuclease [K07462; EC 3.1.-.-]
- BJAB0868_00925: DNA polymerase III, epsilon subunit-related 3'-5' exonuclease [K10857; EC 3.1.11.-]
- BJAB0868_02549: DNA polymerase III, epsilon subunit-related 3'-5' exonuclease [K10857; EC 3.1.11.-]
- BJAB0868_01222: DNA polymerase III, epsilon subunit-related 3'-5' exonuclease [K14159; EC 3.1.26.4, 2.7.7.7]

Name of this pathway: Mismatch repair - Acinetobacter baumannii BJAB0868
KEGG pathway abaj03430
Class: Genetic Information Processing > Replication and repair
